One subsystem of Path2Models BMID000000140218, a genome-scale metabolic model of Pseudomonas stutzeri (strain ATCC 17588 / DSM 5190 / CCUG 11256 / JCM 5965 / LMG 11199 / NCIMB 11358 / Stanier 221): 7 reactions and 12 genes.
The model assigns no subsystems; reactions are grouped by the KEGG pathway of their KEGG reaction, so a group may be only a fragment of its pathway. Arrows are two-way because the pipeline did not curate directions.

- H2O + L-glutamine zwitterion ⇌ NH4(+) + L-glutamate in the intracellular. L-Glutamine amidohydrolase (EC 1.4.1.13, 1.4.7.1, 3.5.1.2, 3.5.1.38, 4.3.3.6, 6.3.5.4, 6.3.5.5), encoded by PSTAB_0254 or PSTAB_0072 or PSTAB_0074 or PSTAB_0384 or PSTAB_1890. KEGG R00256.
- H2O + NAD(+) + L-glutamate ⇌ H(+) + NADH(2-) + NH4(+) + 2-oxoglutarate in the intracellular. L-glutamate:NAD+ oxidoreductase (deaminating) (EC 1.4.1.2, 1.4.1.3, 1.4.1.4), encoded by PSTAB_2291 or PSTAB_0828 or PSTAB_0598 or PSTAB_0599. KEGG R00243.
- H2O + NADP(+) + L-glutamate ⇌ H(+) + NH4(+) + 2-oxoglutarate + NADPH in the intracellular. L-Glutamate:NADP+ oxidoreductase (deaminating) (EC 1.4.1.13, 1.4.1.2, 1.4.1.3, 1.4.1.4), encoded by PSTAB_0828 or PSTAB_0598 or PSTAB_0599 or PSTAB_2291. KEGG R00248.
- NH4(+) + D-glutamate ⇌ D-glutamine + H2O in the intracellular. D-Glutamine amidohydrolase (EC 3.5.1.2, 3.5.1.35, 3.5.1.38), encoded by PSTAB_0254. KEGG R01579.
- L-glutamate ⇌ D-glutamate in the intracellular. glutamate racemase (EC 5.1.1.3), encoded by PSTAB_3228. KEGG R00260.
- H(+) + ADP + phosphate + UDP-N-acetylmuramoyl-L-alanyl-D-glutamate(4-) ⇌ UDP-N-acetylmuramoyl-L-alaninate(3-) + ATP + D-glutamate in the intracellular. UDP-N-acetylmuramoyl-L-alanine:D-glutamate ligase(ADP-forming) (EC 6.3.2.9), encoded by PSTAB_0983. KEGG R02783.
- H(+) + UDP-N-acetylmuramoyl-L-alaninate(3-) + ADP + phosphate ⇌ ATP + L-alanine zwitterion + UDP-N-acetyl-alpha-D-muramate in the intracellular. UDP-N-acetylmuramate:L-alanine ligase (ADP-forming) (EC 6.3.2.8), encoded by PSTAB_0986. KEGG R03193.

Subsystem: D-Glutamine and D-glutamate metabolism